Reactions with no subsystem in Escherichia coli M8 (genome 1392854.3) (part 4 of 4)
Subsystem of BiGGr 1392854_3, a genome-scale metabolic model of Escherichia coli M8 (genome 1392854.3). It holds 580 reactions and 253 genes.

reaction | equation | compartment | EC | gene rule | PMID
__Ecoli_panGEMs__PAPA181pp: Phosphatidate phosphatase (periplasmic, n-C18:1) | H2O + 1,2-dioctadec-11-enoyl-sn-glycerol 3-phosphate → 1,2-di-[(11Z)-octadecenoyl]glycerol + phosphate | periplasm | - | MCKOFHNF_01514 | -
__Ecoli_panGEMs__PLIPA1G181pp: Phospholipase A1 (phosphatidylglycerol, n-C18:1) (periplasm) | H2O + Phosphatidylglycerol (dioctadec-11-enoyl, n-C18:1) → 2-Acyl-sn-glycero-3-phosphoglycerol (n-C18:1) + hydron + oleate | periplasm | - | MCKOFHNF_04283 | -
__Ecoli_panGEMs__PLIPA2G181pp: Phospholipase A2 (phosphatidylglycerol, n-C18:1) (periplasm) | H2O + Phosphatidylglycerol (dioctadec-11-enoyl, n-C18:1) → 1-Acyl-sn-glycero-3-phosphoglycerol (n-C18:1) + hydron + oleate | periplasm | - | MCKOFHNF_04283 | -
__Ecoli_panGEMs__LPLIPAL1G181pp: Lysophospholipase L1 (2-acylglycerophosphoglycerol, n-C18:1) (periplasm) | 1-Acyl-sn-glycero-3-phosphoglycerol (n-C18:1) + H2O → sn-glycero-3-phosphoglycerol(1-) + hydron + oleate | periplasm | - | MCKOFHNF_00585 | -
__Ecoli_panGEMs__CLPNS120pp: Cardiolipin synthase (periplasmic, n-C12:0) | 2 Phosphatidylglycerol (didodecanoyl, n-C12:0) ⇌ Cardiolipin (tetradodecanoyl, n-C12:0) + glycerol | periplasm | - | MCKOFHNF_00918 or MCKOFHNF_01484 | -
__Ecoli_panGEMs__CLPNH120pp: Cardiolipin hydrolase (periplasm, n-C12:0) | Cardiolipin (tetradodecanoyl, n-C12:0) + H2O → hydron + 1,2-didodecanoyl-sn-glycerol 3-phosphate + Phosphatidylglycerol (didodecanoyl, n-C12:0) | periplasm | - | - | -
__Ecoli_panGEMs__PAPA120pp: Phosphatidate phosphatase (periplasmic, n-C12:0) | H2O + 1,2-didodecanoyl-sn-glycerol 3-phosphate → 1,2-dilauroyl-sn-glycerol + phosphate | periplasm | - | MCKOFHNF_01514 | -
__Ecoli_panGEMs__PLIPA2A120pp: Phospholipase A2 (phosphatidate, n-C12:0) (periplasm) | H2O + 1,2-didodecanoyl-sn-glycerol 3-phosphate → 1-lauroyl-sn-glycerol 3-phosphate(2-) + dodecanoate + hydron | periplasm | - | MCKOFHNF_04283 | -
__Ecoli_panGEMs__PLIPA1A120pp: Phospholipase A1 (phosphatidate, n-C12:0) (periplasm) | H2O + 1,2-didodecanoyl-sn-glycerol 3-phosphate → 2-dodecanoyl-sn-glycerol 3-phosphate + dodecanoate | periplasm | - | MCKOFHNF_04283 | -
__Ecoli_panGEMs__PLIPA1G120pp: Phospholipase A1 (phosphatidylglycerol, n-C12:0) (periplasm) | H2O + Phosphatidylglycerol (didodecanoyl, n-C12:0) → 2-Acyl-sn-glycero-3-phosphoglycerol (n-C12:0) + dodecanoate + hydron | periplasm | - | MCKOFHNF_04283 | -
__Ecoli_panGEMs__PLIPA2G120pp: Phospholipase A2 (phosphatidylglycerol, n-C12:0) (periplasm) | H2O + Phosphatidylglycerol (didodecanoyl, n-C12:0) → 1-Acyl-sn-glycero-3-phosphoglycerol (n-C12:0) + dodecanoate + hydron | periplasm | - | MCKOFHNF_04283 | -
__Ecoli_panGEMs__LPLIPAL1G120pp: Lysophospholipase L1 (2-acylglycerophosphoglycerol, n-C12:0) (periplasm) | 1-Acyl-sn-glycero-3-phosphoglycerol (n-C12:0) + H2O → dodecanoate + sn-glycero-3-phosphoglycerol(1-) + hydron | periplasm | - | MCKOFHNF_00585 | -
__Ecoli_panGEMs__CLPNS160pp: Cardiolipin synthase (periplasmic, n-C16:0) | 2 Phosphatidylglycerol (dihexadecanoyl, n-C16:0) ⇌ Cardiolipin (tetrahexadecanoyl, n-C16:0) + glycerol | periplasm | - | MCKOFHNF_00918 or MCKOFHNF_01484 | -
__Ecoli_panGEMs__CLPNH160pp: Cardiolipin hydrolase (periplasm, n-C16:0) | Cardiolipin (tetrahexadecanoyl, n-C16:0) + H2O → hydron + 1,2-dihexadecanoyl-sn-glycerol-3-phosphate(2-) + Phosphatidylglycerol (dihexadecanoyl, n-C16:0) | periplasm | - | - | -
__Ecoli_panGEMs__ALPATG160pp: Apolipoprotein N-acyltransferase (phosphatidylglycerol, periplasm) | Applipoprotein + Phosphatidylglycerol (dihexadecanoyl, n-C16:0) → 2-Acyl-sn-glycero-3-phosphoglycerol (n-C16:0) + Lipoprotein | periplasm | - | MCKOFHNF_01861 and MCKOFHNF_00790 | -
__Ecoli_panGEMs__PLIPA2G160pp: Phospholipase A2 (phosphatidylglycerol, n-C16:0) (periplasm) | H2O + Phosphatidylglycerol (dihexadecanoyl, n-C16:0) → 1-hexadecanoyl-sn-glycero-3-phospho-(1'-sn-glycerol)(1-) + hydron + hexadecanoate | periplasm | - | MCKOFHNF_04283 | -
__Ecoli_panGEMs__PLIPA1G160pp: Phospholipase A1 (phosphatidylglycerol, n-C16:0) (periplasm) | H2O + Phosphatidylglycerol (dihexadecanoyl, n-C16:0) → 2-Acyl-sn-glycero-3-phosphoglycerol (n-C16:0) + hydron + hexadecanoate | periplasm | - | MCKOFHNF_04283 | -
__Ecoli_panGEMs__PLIPA1A160pp: Phospholipase A1 (phosphatidate, n-C16:0) (periplasm) | H2O + 1,2-dihexadecanoyl-sn-glycerol-3-phosphate(2-) → 2-hexadecanoyl-sn-glycerol 3-phosphate + hexadecanoate | periplasm | - | MCKOFHNF_04283 | -
__Ecoli_panGEMs__CLPNS161pp: Cardiolipin synthase (periplasmic, n-C16:1) | 2 Phosphatidylglycerol (dihexadec-9-enoyl, n-C16:1) ⇌ Cardiolipin (tetrahexadec-9-enoyl, n-C16:1) + glycerol | periplasm | - | MCKOFHNF_01484 or MCKOFHNF_00918 | -
__Ecoli_panGEMs__CLPNH161pp: Cardiolipin hydrolase (periplasm, n-C16:1) | Cardiolipin (tetrahexadec-9-enoyl, n-C16:1) + H2O → hydron + 1,2-dihexadec-9-enoyl-sn-glycerol 3-phosphate + Phosphatidylglycerol (dihexadec-9-enoyl, n-C16:1) | periplasm | - | - | -
__Ecoli_panGEMs__PAPA161pp: Phosphatidate phosphatase (periplasmic, n-C16:1) | H2O + 1,2-dihexadec-9-enoyl-sn-glycerol 3-phosphate → 1,2-di-palmitoleoyl-2-sn-glycerol + phosphate | periplasm | - | MCKOFHNF_01514 | -
__Ecoli_panGEMs__PLIPA2A161pp: Phospholipase A2 (phosphatidate, n-C16:1) (periplasm) | H2O + 1,2-dihexadec-9-enoyl-sn-glycerol 3-phosphate → 1-hexadec-9-enoyl-sn-glycerol 3-phosphate + hydron + palmitoleate | periplasm | - | MCKOFHNF_04283 | -
__Ecoli_panGEMs__LPLIPAL1A161pp: Lysophospholipase L1 (2-acylglycerophosphotidate, n-C16:1) (periplasm) | 1-hexadec-9-enoyl-sn-glycerol 3-phosphate + H2O → sn-glycerol 3-phosphate(2-) + hydron + palmitoleate | periplasm | - | MCKOFHNF_00585 | -
__Ecoli_panGEMs__PLIPA1A161pp: Phospholipase A1 (phosphatidate, n-C16:1) (periplasm) | H2O + 1,2-dihexadec-9-enoyl-sn-glycerol 3-phosphate → 2-hexadec-9-enoyl-sn-glycerol 3-phosphate + palmitoleate | periplasm | - | MCKOFHNF_04283 | -
__Ecoli_panGEMs__PLIPA1G161pp: Phospholipase A1 (phosphatidylglycerol, n-C16:1) (periplasm) | H2O + Phosphatidylglycerol (dihexadec-9-enoyl, n-C16:1) → 2-Acyl-sn-glycero-3-phosphoglycerol (n-C16:1) + hydron + palmitoleate | periplasm | - | MCKOFHNF_04283 | -
__Ecoli_panGEMs__PLIPA2G161pp: Phospholipase A2 (phosphatidylglycerol, n-C16:1) (periplasm) | H2O + Phosphatidylglycerol (dihexadec-9-enoyl, n-C16:1) → 1-Acyl-sn-glycero-3-phosphoglycerol (n-C16:1) + hydron + palmitoleate | periplasm | - | MCKOFHNF_04283 | -
__Ecoli_panGEMs__LPLIPAL1G161pp: Lysophospholipase L1 (2-acylglycerophosphoglycerol, n-C16:1) (periplasm) | 1-Acyl-sn-glycero-3-phosphoglycerol (n-C16:1) + H2O → sn-glycero-3-phosphoglycerol(1-) + hydron + palmitoleate | periplasm | - | MCKOFHNF_00585 | -
__Ecoli_panGEMs__CLPNS141pp: Cardiolipin synthase (periplasmic, n-C14:1) | 2 Phosphatidylglycerol (ditetradec-7-enoyl, n-C14:1) ⇌ Cardiolipin (tetratetradec-7-enoyl, n-C14:1) + glycerol | periplasm | - | MCKOFHNF_01484 or MCKOFHNF_00918 | -
__Ecoli_panGEMs__CLPNH141pp: Cardiolipin hydrolase (periplasm, n-C14:1) | Cardiolipin (tetratetradec-7-enoyl, n-C14:1) + H2O → hydron + 1,2-ditetradec-7-enoyl-sn-glycerol 3-phosphate + Phosphatidylglycerol (ditetradec-7-enoyl, n-C14:1) | periplasm | - | - | -
__Ecoli_panGEMs__PAPA141pp: Phosphatidate phosphatase (periplasmic, n-C14:1) | H2O + 1,2-ditetradec-7-enoyl-sn-glycerol 3-phosphate → 1,2-di-(7Z-tetradecenoyl)-sn-glycerol + phosphate | periplasm | - | MCKOFHNF_01514 | -
__Ecoli_panGEMs__PLIPA2A141pp: Phospholipase A2 (phosphatidate, n-C14:1) (periplasm) | H2O + 1,2-ditetradec-7-enoyl-sn-glycerol 3-phosphate → 1-tetradec-7-enoyl-sn-glycerol 3-phosphate + hydron + myristoleate | periplasm | - | MCKOFHNF_04283 | -
__Ecoli_panGEMs__LPLIPAL1A141pp: Lysophospholipase L1 (2-acylglycerophosphotidate, n-C14:1) (periplasm) | 1-tetradec-7-enoyl-sn-glycerol 3-phosphate + H2O → sn-glycerol 3-phosphate(2-) + hydron + myristoleate | periplasm | - | MCKOFHNF_00585 | -
__Ecoli_panGEMs__PLIPA1A141pp: Phospholipase A1 (phosphatidate, n-C14:1) (periplasm) | H2O + 1,2-ditetradec-7-enoyl-sn-glycerol 3-phosphate → 2-tetradec-7-enoyl-sn-glycerol 3-phosphate + myristoleate | periplasm | - | MCKOFHNF_04283 | -
__Ecoli_panGEMs__PLIPA1G141pp: Phospholipase A1 (phosphatidylglycerol, n-C14:1) (periplasm) | H2O + Phosphatidylglycerol (ditetradec-7-enoyl, n-C14:1) → 2-Acyl-sn-glycero-3-phosphoglycerol (n-C14:1) + hydron + myristoleate | periplasm | - | MCKOFHNF_04283 | -
__Ecoli_panGEMs__PLIPA2G141pp: Phospholipase A2 (phosphatidylglycerol, n-C14:1) (periplasm) | H2O + Phosphatidylglycerol (ditetradec-7-enoyl, n-C14:1) → 1-Acyl-sn-glycero-3-phosphoglycerol (n-C14:1) + hydron + myristoleate | periplasm | - | MCKOFHNF_04283 | -
__Ecoli_panGEMs__LPLIPAL1G141pp: Lysophospholipase L1 (2-acylglycerophosphoglycerol, n-C14:1) (periplasm) | 1-Acyl-sn-glycero-3-phosphoglycerol (n-C14:1) + H2O → sn-glycero-3-phosphoglycerol(1-) + hydron + myristoleate | periplasm | - | MCKOFHNF_00585 | -
__Ecoli_panGEMs__PGPP141pp: Phosphatidylglycerol phosphate phosphatase (periplasm, n-C14:1) | H2O + Phosphatidylglycerophosphate (ditetradec-7-enoyl, n-C14:1) → Phosphatidylglycerol (ditetradec-7-enoyl, n-C14:1) + phosphate | periplasm | - | MCKOFHNF_00507 or MCKOFHNF_01514 | -
__Ecoli_panGEMs__PGPP160pp: Phosphatidylglycerol phosphate phosphatase (periplasm, n-C16:0) | H2O + Phosphatidylglycerophosphate (dihexadecanoyl, n-C16:0) → Phosphatidylglycerol (dihexadecanoyl, n-C16:0) + phosphate | periplasm | - | MCKOFHNF_00507 or MCKOFHNF_01514 | -
__Ecoli_panGEMs__PGPP180pp: Phosphatidylglycerol phosphate phosphatase (periplasm, n-C18:0) | H2O + Phosphatidylglycerophosphate (dioctadecanoyl, n-C18:0) → Phosphatidylglycerol (dioctadecanoyl, n-C18:0) + phosphate | periplasm | - | MCKOFHNF_00507 or MCKOFHNF_01514 | -
__Ecoli_panGEMs__LPLIPAL2A141: Lysophospholipase L2 (2-acylglycerophosphotidate, n-C14:1) | 2-tetradec-7-enoyl-sn-glycerol 3-phosphate + H2O → sn-glycerol 3-phosphate(2-) + 2 hydron + myristoleate | cytosol | - | MCKOFHNF_04287 | -
__Ecoli_panGEMs__PGSA160: Phosphatidylglycerol synthase (n-C16:0) | CDP-dipalmitoyl-sn-glycerol(2-) + sn-glycerol 3-phosphate(2-) → cytidine 5'-monophosphate(2-) + hydron + Phosphatidylglycerophosphate (dihexadecanoyl, n-C16:0) | cytosol | - | MCKOFHNF_02207 | -
__Ecoli_panGEMs__PGPP160: Phosphatidylglycerol phosphate phosphatase (n-C16:0) | H2O + Phosphatidylglycerophosphate (dihexadecanoyl, n-C16:0) → Phosphatidylglycerol (dihexadecanoyl, n-C16:0) + phosphate | cytosol | - | MCKOFHNF_00507 or MCKOFHNF_01514 | -
__Ecoli_panGEMs__MCTP1App: Murein crosslinking transpeptidase 1A:(A2pm->D-ala) (periplasm) | Two linked disacharide pentapeptide murein units (uncrosslinked, middle of chain) → D-alanine + Two disacharide linked murein units, pentapeptide crosslinked tetrapeptide (A2pm->D-ala) (middle of chain) | periplasm | - | (MCKOFHNF_00768 and MCKOFHNF_00082 and MCKOFHNF_03836) or (MCKOFHNF_00768 and MCKOFHNF_00082 and MCKOFHNF_00146) | -
__Ecoli_panGEMs__MDDCP1pp: Murein D,D-carboxypeptidase (murein5px4p) (periplasm) | H2O + Two disacharide linked murein units, pentapeptide crosslinked tetrapeptide (A2pm->D-ala) (middle of chain) → D-alanine + Two disacharide linked murein units, tetrapeptide corsslinked tetrapeptide (A2pm->D-ala) (middle of chain) | periplasm | - | MCKOFHNF_00765 or MCKOFHNF_03643 or MCKOFHNF_00971 or MCKOFHNF_02335 or MCKOFHNF_00465 or MCKOFHNF_02728 | -
__Ecoli_panGEMs__MDDEP1pp: Murein D,D-endopeptidase (murein4px4p) (periplasm) | H2O + Two disacharide linked murein units, tetrapeptide corsslinked tetrapeptide (A2pm->D-ala) (middle of chain) → Two linked disacharide tetrapeptide murein units (uncrosslinked, middle of chain) | periplasm | - | MCKOFHNF_03643 or MCKOFHNF_02638 or MCKOFHNF_02458 or MCKOFHNF_01838 or MCKOFHNF_02105 or MCKOFHNF_02499 or MCKOFHNF_00465 | -
__Ecoli_panGEMs__MLTGY1pp: Murein lytic transglycosylase (murein4p4p) (periplasm) | Two linked disacharide tetrapeptide murein units (uncrosslinked, middle of chain) → 2 N-Acetyl-D-glucosamine(anhydrous)N-Acetylmuramyl-tetrapeptide | periplasm | - | MCKOFHNF_03337 or MCKOFHNF_04915 or MCKOFHNF_03172 or MCKOFHNF_03062 or MCKOFHNF_01426 or MCKOFHNF_02881 or MCKOFHNF_00210 or MCKOFHNF_01226 | -
__Ecoli_panGEMs__AGM4PApp: N-Acetyl-D-glucosamine(anhydrous)N-Acetylmuramyl-tetrapeptide amidase (periplasm) | N-Acetyl-D-glucosamine(anhydrous)N-Acetylmuramyl-tetrapeptide + H2O → L-alanine-D-glutamate-meso-2,6-diaminoheptanedioate-D-alanine + N-Acetyl-D-glucosamine(anhydrous)N-Acetylmuramic acid | periplasm | - | MCKOFHNF_03176 or MCKOFHNF_04708 or MCKOFHNF_02733 or MCKOFHNF_00999 | -
__Ecoli_panGEMs__4PCPpp: Tetrapeptide L,D-carboxypeptidase (periplasm) | L-alanine-D-glutamate-meso-2,6-diaminoheptanedioate-D-alanine + H2O → L-alanine-D-glutamate-meso-2,6-diaminoheptanedioate + D-alanine | periplasm | - | MCKOFHNF_02499 | -
__Ecoli_panGEMs__AGM4PCPpp: N-Acetyl-D-glucosamine(anhydrous)N-Acetylmuramyl-tetrapeptide L,D-carboxypeptidase (periplasmic) | N-Acetyl-D-glucosamine(anhydrous)N-Acetylmuramyl-tetrapeptide + H2O → D-alanine + N-Acetyl-D-glucosamine(anhydrous)N-Acetylmuramyl-tripeptide | periplasm | - | MCKOFHNF_02499 | -
__Ecoli_panGEMs__AGM3PApp: N-Acetyl-D-glucosamine(anhydrous)N-Acetylmuramyl-tripeptide amidase (periplasm) | N-Acetyl-D-glucosamine(anhydrous)N-Acetylmuramyl-tripeptide + H2O → L-alanine-D-glutamate-meso-2,6-diaminoheptanedioate + N-Acetyl-D-glucosamine(anhydrous)N-Acetylmuramic acid | periplasm | - | MCKOFHNF_04708 or MCKOFHNF_02733 or MCKOFHNF_03176 or MCKOFHNF_00999 | -
__Ecoli_panGEMs__MLDCP1Bpp: Murein L,D-carboxypeptidase (murein4p4p) (periplasm) | H2O + Two linked disacharide tetrapeptide murein units (uncrosslinked, middle of chain) → D-alanine + Two linked disacharide tetrapeptide and tripeptide murein units (uncrosslinked, middle of chain) | periplasm | - | MCKOFHNF_01057 or MCKOFHNF_02304 or MCKOFHNF_01242 or MCKOFHNF_01862 or MCKOFHNF_00948 | -
__Ecoli_panGEMs__MLDCP2Bpp: Murein L,D-carboxypeptidase (murein4p3p) (periplasm) | H2O + Two linked disacharide tetrapeptide and tripeptide murein units (uncrosslinked, middle of chain) → D-alanine + Two linked disacharide tripeptide murein units (uncrosslinked, middle of chain) | periplasm | - | MCKOFHNF_01242 or MCKOFHNF_00948 or MCKOFHNF_02304 or MCKOFHNF_01862 or MCKOFHNF_01057 | -
__Ecoli_panGEMs__MLTGY3pp: Murein lytic transglycosylase (murein3p3p) (periplasm) | Two linked disacharide tripeptide murein units (uncrosslinked, middle of chain) → 2 N-Acetyl-D-glucosamine(anhydrous)N-Acetylmuramyl-tripeptide | periplasm | - | MCKOFHNF_04915 or MCKOFHNF_03172 or MCKOFHNF_03062 or MCKOFHNF_01426 or MCKOFHNF_03337 or MCKOFHNF_02881 or MCKOFHNF_00210 or MCKOFHNF_01226 | -
__Ecoli_panGEMs__MLTGY2pp: Murein lytic transglycosylase (murein4p3p) (periplasm) | Two linked disacharide tetrapeptide and tripeptide murein units (uncrosslinked, middle of chain) → N-Acetyl-D-glucosamine(anhydrous)N-Acetylmuramyl-tripeptide + N-Acetyl-D-glucosamine(anhydrous)N-Acetylmuramyl-tetrapeptide | periplasm | - | MCKOFHNF_03337 or MCKOFHNF_04915 or MCKOFHNF_03172 or MCKOFHNF_03062 or MCKOFHNF_01426 or MCKOFHNF_02881 or MCKOFHNF_00210 or MCKOFHNF_01226 | -
__Ecoli_panGEMs__MLDCP1App: Murein L,D-carboxypeptidase (murein5px4p) (periplasm) | H2O + Two disacharide linked murein units, pentapeptide crosslinked tetrapeptide (A2pm->D-ala) (middle of chain) → D-alanyl-D-alanine zwitterion + Two disacharide linked murein units, tripeptide crosslinked tetrapeptide (A2pm->D-ala) (middle of chain) | periplasm | - | MCKOFHNF_01057 or MCKOFHNF_02304 or MCKOFHNF_01242 or MCKOFHNF_01862 or MCKOFHNF_00948 | -
__Ecoli_panGEMs__MDDEP2pp: Murein D,D-endopeptidase (murein3px4p) (periplasm) | H2O + Two disacharide linked murein units, tripeptide crosslinked tetrapeptide (A2pm->D-ala) (middle of chain) → Two linked disacharide tetrapeptide and tripeptide murein units (uncrosslinked, middle of chain) | periplasm | - | MCKOFHNF_03643 or MCKOFHNF_02638 or MCKOFHNF_02458 or MCKOFHNF_01838 or MCKOFHNF_02105 or MCKOFHNF_02499 or MCKOFHNF_00465 | -
__Ecoli_panGEMs__MDDEP3pp: Murein D,D-endopeptidase (murein5px4p) (periplasm) | H2O + Two disacharide linked murein units, pentapeptide crosslinked tetrapeptide (A2pm->D-ala) (middle of chain) → Two linked disacharide pentapeptide and tetrapeptide murein units (uncrosslinked, middle of chain) | periplasm | - | MCKOFHNF_03643 or MCKOFHNF_02638 or MCKOFHNF_02458 or MCKOFHNF_02499 or MCKOFHNF_00465 or MCKOFHNF_01838 or MCKOFHNF_02105 | -
__Ecoli_panGEMs__MDDCP4pp: Murein D,D-carboxypeptidase (murein5p4p) (periplasm) | H2O + Two linked disacharide pentapeptide and tetrapeptide murein units (uncrosslinked, middle of chain) → D-alanine + Two linked disacharide tetrapeptide murein units (uncrosslinked, middle of chain) | periplasm | - | MCKOFHNF_00765 or MCKOFHNF_03643 or MCKOFHNF_00971 or MCKOFHNF_02335 or MCKOFHNF_02728 or MCKOFHNF_00465 | -
__Ecoli_panGEMs__MCTP2App: Murein crosslinking transpeptidase 1A:(A2pm->D-ala) (periplasm) | Three linked disacharide pentapeptide murein units (uncrosslinked, middle of chain) → 2 D-alanine + Three disacharide linked murein units (pentapeptide crosslinked tetrapeptide (A2pm->D-ala) tetrapeptide corsslinked tetrapeptide (A2pm->D-ala)) (middle of chain) | periplasm | - | (MCKOFHNF_00768 and MCKOFHNF_00082 and MCKOFHNF_03836) or (MCKOFHNF_00768 and MCKOFHNF_00082 and MCKOFHNF_00146) | -
__Ecoli_panGEMs__MDDCP2pp: Murein D,D-carboxypeptidase (murein5px4px4p) (periplasm) | H2O + Three disacharide linked murein units (pentapeptide crosslinked tetrapeptide (A2pm->D-ala) tetrapeptide corsslinked tetrapeptide (A2pm->D-ala)) (middle of chain) → D-alanine + Three disacharide linked murein units (tetrapeptide crosslinked tetrapeptide (A2pm->D-ala) & tetrapeptide corsslinked tetrapeptide (A2pm->D-ala)) (middle of chain) | periplasm | - | MCKOFHNF_00765 or MCKOFHNF_03643 or MCKOFHNF_00971 or MCKOFHNF_02335 or MCKOFHNF_02728 or MCKOFHNF_00465 | -
__Ecoli_panGEMs__MDDEP4pp: Murein D,D-endopeptidase (murein4px4px4p) (periplasm) | H2O + Three disacharide linked murein units (tetrapeptide crosslinked tetrapeptide (A2pm->D-ala) & tetrapeptide corsslinked tetrapeptide (A2pm->D-ala)) (middle of chain) → Three disacharide linked murein units (tetrapeptide crosslinked tetrapeptide (A2pm->D-ala), one uncrosslinked tetrapaptide) (middle of chain) | periplasm | - | MCKOFHNF_03643 or MCKOFHNF_02638 or MCKOFHNF_02458 or MCKOFHNF_00465 or MCKOFHNF_02499 or MCKOFHNF_01838 or MCKOFHNF_02105 | -
__Ecoli_panGEMs__MLTGY4pp: Murein lytic transglycosylase (murein4px4p4p) (periplasm) | Three disacharide linked murein units (tetrapeptide crosslinked tetrapeptide (A2pm->D-ala), one uncrosslinked tetrapaptide) (middle of chain) → N-Acetyl-D-glucosamine(anhydrous)N-Acetylmuramyl-tetrapeptide + Two disacharide linked murein units, tetrapeptide corsslinked tetrapeptide (A2pm->D-ala) (middle of chain) | periplasm | - | MCKOFHNF_04915 or MCKOFHNF_03172 or MCKOFHNF_03062 or MCKOFHNF_01426 or MCKOFHNF_03337 or MCKOFHNF_02881 or MCKOFHNF_00210 or MCKOFHNF_01226 | -
__Ecoli_panGEMs__MCTP1Bpp: Murein crosslinking transpeptidase 1B:(A2pm->A2pm) (periplasm) | Two linked disacharide pentapeptide murein units (uncrosslinked, middle of chain) → D-alanyl-D-alanine zwitterion + Two disacharide linked murein units, pentapeptide corsslinked tripeptide (A2pm->A2pm) (middle of chain) | periplasm | - | MCKOFHNF_01862 or MCKOFHNF_01057 | -
__Ecoli_panGEMs__MLDCP3App: Murein L,D-carboxypeptidase (murein5px3p) (periplasm) | H2O + Two disacharide linked murein units, pentapeptide corsslinked tripeptide (A2pm->A2pm) (middle of chain) → D-alanyl-D-alanine zwitterion + Two disacharide linked murein units, tripeptide crosslinked tripeptide (A2pm->A2pm) (middle of chain) | periplasm | - | MCKOFHNF_01057 or MCKOFHNF_02304 or MCKOFHNF_01242 or MCKOFHNF_01862 or MCKOFHNF_00948 | -
__Ecoli_panGEMs__MLDEP1pp: Murein L,D-endopeptidase (murein3px3p) (periplasm) | H2O + Two disacharide linked murein units, tripeptide crosslinked tripeptide (A2pm->A2pm) (middle of chain) → Two linked disacharide tripeptide murein units (uncrosslinked, middle of chain) | periplasm | - | MCKOFHNF_02638 | -
__Ecoli_panGEMs__MLDEP2pp: Murein L,D-endopeptidase (murein5px3p) (periplasm) | H2O + Two disacharide linked murein units, pentapeptide corsslinked tripeptide (A2pm->A2pm) (middle of chain) → Two linked disacharide pentapeptide and tripeptide murein units (uncrosslinked, middle of chain) | periplasm | - | MCKOFHNF_02638 | -
__Ecoli_panGEMs__MDDCP5pp: Murein D,D-carboxypeptidase (murein5p3p) (periplasm) | H2O + Two linked disacharide pentapeptide and tripeptide murein units (uncrosslinked, middle of chain) → D-alanine + Two linked disacharide tetrapeptide and tripeptide murein units (uncrosslinked, middle of chain) | periplasm | - | MCKOFHNF_00765 or MCKOFHNF_03643 or MCKOFHNF_00971 or MCKOFHNF_02335 or MCKOFHNF_02728 or MCKOFHNF_00465 | -
__Ecoli_panGEMs__DSBCGT: DsbC:glutathione thiotransferase | Protein disulfide isomerase II (oxidized) + 2 glutathionate(1-) → Protein disulfide isomerase II (reduced) + glutathione disulfide(2-) | periplasm | - | MCKOFHNF_03264 | -
__Ecoli_panGEMs__DSBGGT: DsbG:glutathione thiotransferase | Periplasmic disulfide isomerase/thiol-disulphide oxidase (oxidized) + 2 glutathionate(1-) → Periplasmic disulfide isomerase/thiol-disulphide oxidase (reduced) + glutathione disulfide(2-) | periplasm | - | MCKOFHNF_00738 | -
__Ecoli_panGEMs__PLIPA2E141pp: Phospholipase A2 (phosphatidylethanolamine, n-C14:1) (periplasm) | H2O + Phosphatidylethanolamine (ditetradec-7-enoyl, n-C14:1) → 1-Acyl-sn-glycero-3-phosphoethanolamine (n-C14:1) + hydron + myristoleate | periplasm | - | MCKOFHNF_04283 | -
__Ecoli_panGEMs__LPLIPAL1E141pp: Lysophospholipase L1 (2-acylglycerophosphoethanolamine, n-C14:1) (periplasm) | 1-Acyl-sn-glycero-3-phosphoethanolamine (n-C14:1) + H2O → glycerophosphatidylethanolamine + hydron + myristoleate | periplasm | - | MCKOFHNF_00585 | -
__Ecoli_panGEMs__PLIPA2E181pp: Phospholipase A2 (phosphatidylethanolamine, n-C18:1) (periplasm) | H2O + Phosphatidylethanolamine (dioctadec-11-enoyl, n-C18:1) → 1-Acyl-sn-glycero-3-phosphoethanolamine (n-C18:1) + hydron + oleate | periplasm | - | MCKOFHNF_04283 | -
__Ecoli_panGEMs__LPLIPAL1E181pp: Lysophospholipase L1 (2-acylglycerophosphoethanolamine, n-C18:1) (periplasm) | 1-Acyl-sn-glycero-3-phosphoethanolamine (n-C18:1) + H2O → glycerophosphatidylethanolamine + hydron + oleate | periplasm | - | MCKOFHNF_00585 | -
__Ecoli_panGEMs__PLIPA2E140pp: Phospholipase A2 (phosphatidylethanolamine, n-C14:0) (periplasm) | H2O + Phosphatidylethanolamine (ditetradecanoyl, n-C14:0) → 1-myristoyl-sn-glycero-3-phosphoethanolamine zwitterion + hydron + tetradecanoate | periplasm | - | MCKOFHNF_04283 | -
__Ecoli_panGEMs__MDDCP3pp: Murein D,D-carboxypeptidase (murein5p5p) (periplasm) | H2O + Two linked disacharide pentapeptide murein units (uncrosslinked, middle of chain) → D-alanine + Two linked disacharide pentapeptide and tetrapeptide murein units (uncrosslinked, middle of chain) | periplasm | - | MCKOFHNF_00765 or MCKOFHNF_03643 or MCKOFHNF_00971 or MCKOFHNF_02335 or MCKOFHNF_02728 or MCKOFHNF_00465 | -
__Ecoli_panGEMs__AGM4PH: N-Acetyl-D-glucosamine(anhydrous)N-Acetylmuramyl-tetrapeptide beta -1,4-N-acetylglucosaminidase | N-Acetyl-D-glucosamine(anhydrous)N-Acetylmuramyl-tetrapeptide + H2O → N-acetyl-D-glucosamine + 1,6-anhydrous-N-Acetylmuramyl-tetrapeptide | cytosol | - | MCKOFHNF_01236 | -
__Ecoli_panGEMs__AM4PCP: Anhydrous-N-Acetylmuramyl-tetrapeptide L,D-carboxypeptidase | 1,6-anhydrous-N-Acetylmuramyl-tetrapeptide + H2O → D-alanine + 1,6-anhydrous-N-Acetylmuramyl-tripeptide | cytosol | - | MCKOFHNF_01425 | -
__Ecoli_panGEMs__AM4PA: Anhydrous-N-Acetylmuramyl-tetrapeptide amidase | 1,6-anhydrous-N-Acetylmuramyl-tetrapeptide + H2O → L-alanine-D-glutamate-meso-2,6-diaminoheptanedioate-D-alanine + 1,6-anhydro-N-acetyl-beta-muramate | cytosol | - | MCKOFHNF_00106 | -
__Ecoli_panGEMs__MLDCP2App: Murein L,D-carboxypeptidase (murein5p5p) (periplasm) | H2O + Two linked disacharide pentapeptide murein units (uncrosslinked, middle of chain) → D-alanyl-D-alanine zwitterion + Two linked disacharide pentapeptide and tripeptide murein units (uncrosslinked, middle of chain) | periplasm | - | MCKOFHNF_01242 or MCKOFHNF_01862 or MCKOFHNF_00948 or MCKOFHNF_01057 or MCKOFHNF_02304 | -
__Ecoli_panGEMs__PGPP120pp: Phosphatidylglycerol phosphate phosphatase (periplasm, n-C14:0) | H2O + Phosphatidylglycerophosphate (didodecanoyl, n-C12:0) → Phosphatidylglycerol (didodecanoyl, n-C12:0) + phosphate | periplasm | - | MCKOFHNF_00507 or MCKOFHNF_01514 | -
__Ecoli_panGEMs__PGPP181pp: Phosphatidylglycerol phosphate phosphatase (periplasm, n-C18:1) | H2O + Phosphatidylglycerophosphate (dioctadec-11-enoyl, n-C18:1) → Phosphatidylglycerol (dioctadec-11-enoyl, n-C18:1) + phosphate | periplasm | - | MCKOFHNF_00507 or MCKOFHNF_01514 | -
__Ecoli_panGEMs__LPLIPAL2G140: Lysophospholipase L2 (2-acylglycerophosphoglycerol, n-C14:0) | 2-Acyl-sn-glycero-3-phosphoglycerol (n-C14:0) + H2O → sn-glycero-3-phosphoglycerol(1-) + hydron + tetradecanoate | cytosol | - | MCKOFHNF_04287 | -
__Ecoli_panGEMs__LPLIPAL2G160: Lysophospholipase L2 (2-acylglycerophosphoglycerol, n-C16:0) | 2-Acyl-sn-glycero-3-phosphoglycerol (n-C16:0) + H2O → sn-glycero-3-phosphoglycerol(1-) + hydron + hexadecanoate | cytosol | - | MCKOFHNF_04287 | -
__Ecoli_panGEMs__LPLIPAL2G120: Lysophospholipase L2 (2-acylglycerophosphoglycerol, n-C12:0) | 2-Acyl-sn-glycero-3-phosphoglycerol (n-C12:0) + H2O → dodecanoate + sn-glycero-3-phosphoglycerol(1-) + hydron | cytosol | - | MCKOFHNF_04287 | -
__Ecoli_panGEMs__PETNT161pp: Phosphoethanolamine transferase (c-C16:1) | (Kdo)2-lipid A(6-) (E. coli) + Phosphatidylethanolamine (dihexadec-9enoyl, n-C16:1) → 1,2-di-palmitoleoyl-2-sn-glycerol + Phosphoethanolamine KDO(2)-lipid (A) | periplasm | - | MCKOFHNF_03997 | -
__Ecoli_panGEMs__PSSA160: Phosphatidylserine syntase (n-C16:0) | CDP-dipalmitoyl-sn-glycerol(2-) + L-serine → cytidine 5'-monophosphate(2-) + hydron + Phosphatidylserine (dihexadecanoyl, n-C16:0) | cytosol | - | MCKOFHNF_02908 | -
__Ecoli_panGEMs__PGPP161pp: Phosphatidylglycerol phosphate phosphatase (periplasm, n-C16:1) | H2O + Phosphatidylglycerophosphate (dihexadec-9-enoyl, n-C16:1) → Phosphatidylglycerol (dihexadec-9-enoyl, n-C16:1) + phosphate | periplasm | - | MCKOFHNF_00507 or MCKOFHNF_01514 | -
__Ecoli_panGEMs__PLIPA1E141pp: Phospholipase A1 (phosphatidylethanolamine, n-C14:1) (periplasm) | H2O + Phosphatidylethanolamine (ditetradec-7-enoyl, n-C14:1) → 2-Acyl-sn-glycero-3-phosphoethanolamine (n-C14:1) + hydron + myristoleate | periplasm | - | MCKOFHNF_04283 | -
__Ecoli_panGEMs__LPLIPAL2E120: Lysophospholipase L2 (2-acylglycerophosphoethanolamine, n-C12:0) | 2-Acyl-sn-glycero-3-phosphoethanolamine (n-C12:0) + H2O → dodecanoate + glycerophosphatidylethanolamine + hydron | cytosol | - | MCKOFHNF_04287 | -
__Ecoli_panGEMs__PLIPA2E120pp: Phospholipase A2 (phosphatidylethanolamine, n-C12:0) (periplasm) | H2O + Phosphatidylethanolamine (didodecanoyl, n-C12:0) → PE(12:0/0:0) + dodecanoate + hydron | periplasm | - | MCKOFHNF_04283 | -
__Ecoli_panGEMs__LPLIPAL2A120: Lysophospholipase L2 (2-acylglycerophosphotidate, n-C12:0) | 2-dodecanoyl-sn-glycerol 3-phosphate + H2O → dodecanoate + sn-glycerol 3-phosphate(2-) + 2 hydron | cytosol | - | MCKOFHNF_04287 | -
__Ecoli_panGEMs__PLIPA2E161pp: Phospholipase A2 (phosphatidylethanolamine, n-C16:1) (periplasm) | H2O + Phosphatidylethanolamine (dihexadec-9enoyl, n-C16:1) → 1-Acyl-sn-glycero-3-phosphoethanolamine (n-C16:1) + hydron + palmitoleate | periplasm | - | MCKOFHNF_04283 | -
__Ecoli_panGEMs__LPLIPAL1E161pp: Lysophospholipase L1 (2-acylglycerophosphoethanolamine, n-C16:1) (periplasm) | 1-Acyl-sn-glycero-3-phosphoethanolamine (n-C16:1) + H2O → glycerophosphatidylethanolamine + hydron + palmitoleate | periplasm | - | MCKOFHNF_00585 | -
__Ecoli_panGEMs__LPLIPAL2A140: Lysophospholipase L2 (2-acylglycerophosphotidate, n-C14:0) | 2-tetradecanoyl-sn-glycerol 3-phosphate + H2O → sn-glycerol 3-phosphate(2-) + 2 hydron + tetradecanoate | cytosol | - | MCKOFHNF_04287 | -
__Ecoli_panGEMs__LPLIPAL2A160: Lysophospholipase L2 (2-acylglycerophosphotidate, n-C16:0) | 2-hexadecanoyl-sn-glycerol 3-phosphate + H2O → sn-glycerol 3-phosphate(2-) + 2 hydron + hexadecanoate | cytosol | - | MCKOFHNF_04287 | -
__Ecoli_panGEMs__LPLIPAL2A161: Lysophospholipase L2 (2-acylglycerophosphotidate, n-C16:1) | 2-hexadec-9-enoyl-sn-glycerol 3-phosphate + H2O → sn-glycerol 3-phosphate(2-) + 2 hydron + palmitoleate | cytosol | - | MCKOFHNF_04287 | -
__Ecoli_panGEMs__LPLIPAL2A180: Lysophospholipase L2 (2-acylglycerophosphotidate, n-C18:0) | 2-octadecanoyl-sn-glycerol 3-phosphate + H2O → sn-glycerol 3-phosphate(2-) + 2 hydron + octadecanoate | cytosol | - | MCKOFHNF_04287 | -
__Ecoli_panGEMs__LPLIPAL2A181: Lysophospholipase L2 (2-acylglycerophosphotidate, n-C18:1) | 2-octadec-11-enoyl-sn-glycerol 3-phosphate + H2O → sn-glycerol 3-phosphate(2-) + 2 hydron + oleate | cytosol | - | MCKOFHNF_04287 | -
__Ecoli_panGEMs__CPMPS: Cyclic pyranopterin monophosphate synthase | GTP(4-) + H2O → Cyclic pyranopterin monophosphate + diphosphate(3-) | cytosol | - | MCKOFHNF_00910 and MCKOFHNF_00908 | -
__Ecoli_panGEMs__LIPATPT: Lipoate-ATP adenylate transferase | ATP(4-) + (R)-lipoic acid → Lipoyl-AMP + diphosphate(3-) | cytosol | - | MCKOFHNF_04909 | -
__Ecoli_panGEMs__LIPAMPL: Lipoyl-adenylate protein ligase | Lipoyl-AMP → adenosine 5'-monophosphate(2-) + Lipoate (protein bound) | cytosol | - | MCKOFHNF_04909 | -
__Ecoli_panGEMs__METGLCUR: 1-O-Methyl-Beta-D-glucuronidase | H2O + 1-O-methyl-Beta-D-glucuronate → D-glucopyranuronate + methanol | cytosol | - | MCKOFHNF_01799 | -
__Ecoli_panGEMs__FEENTERES: Enterochelin Esterase (Fe containing) | Fe-enterobactin + H2O → 2-3-dihydroxybenzoylserine trimer-Fe-III | cytosol | - | MCKOFHNF_00716 | -
__Ecoli_panGEMs__FE3DHBZS3R: Fe(III)-(2,3-dihydroxybenzoylserine)3 reductase via NADPH | 2 2-3-dihydroxybenzoylserine trimer-Fe-III + NADPH(4-) → 2 2-3-dihydroxybenzoylserine trimer + 2 iron(2+) + 3 hydron + NADP(3-) | cytosol | - | MCKOFHNF_03527 | -
TEO2M: tellurite methyltransferase | (S)-S-adenosyl-L-methionine + tellurite → S-adenosyl-L-homocysteine zwitterion + methanetelluronate(1-) | cytosol | - | MCKOFHNF_01633 | -
__Ecoli_panGEMs__PAI2I: Phospho-AI-2 isomerase | (2S)-2-hydroxy-3,4-diketopentyl phosphate(2-) → 3-hydroxy-5-phosphonooxypentane-2,4-dione | cytosol | - | MCKOFHNF_01725 | -
__Ecoli_panGEMs__XYHDL: ?-D-xyloside xylohydrolase | H2O + Isoprimeverose → D-glucopyranose + D-xylopyranose | cytosol | - | MCKOFHNF_04113 | -
__Ecoli_panGEMs__PETNT181pp: Phosphoethanolamine transferase (c-C16:1) | (Kdo)2-lipid A(6-) (E. coli) + Phosphatidylethanolamine (dioctadec-11-enoyl, n-C18:1) → 1,2-di-[(11Z)-octadecenoyl]glycerol + Phosphoethanolamine KDO(2)-lipid (A) | periplasm | - | MCKOFHNF_03997 | -
__Ecoli_panGEMs__ACP1p: Acid phosphatase (FMN) | FMN + H2O → phosphate + riboflavin | periplasm | - | MCKOFHNF_00473 | -
__Ecoli_panGEMs__2HPTCOAT: 2-hydroxycyclohepta-1,4,6-triene-1-carboxyl-CoA thioesterase | 2-hydroxycyclohepta-1,4,6-triene-1-carboxyl-CoA + H2O → 2-hydroxycyclohepta-1,4,6-triene-1-carboxylate + coenzyme A(4-) | cytosol | - | MCKOFHNF_01609 | -
__Ecoli_panGEMs__R08991: cyclic bis(3'->5')diguanylate 3'-guanylylhydrolase | Ecoli_panGEMs__C16463 + H2O → pGpG(3-) | cytosol | - | MCKOFHNF_01992 and MCKOFHNF_00963 and MCKOFHNF_02500 and MCKOFHNF_02691 and MCKOFHNF_03976 and MCKOFHNF_04601 and MCKOFHNF_00548 and MCKOFHNF_01342 | -
__Ecoli_panGEMs__R00601: S-adenosyl-L-methionine:tRNA 5-(aminomethyl)-2-thiouridylate N-methyltransferase | Ecoli_panGEMs__C11478 + (S)-S-adenosyl-L-methionine → Ecoli_panGEMs__C04728 + S-adenosyl-L-homocysteine zwitterion | cytosol | - | MCKOFHNF_02634 | -
__Ecoli_panGEMs__R10002: 6-carboxy-5,6,7,8-tetrahydropterin ammonia-lyase | Ecoli_panGEMs__cph4 → 7-carboxylato-7-deazaguanine + Ecoli_panGEMs__nh4 | cytosol | - | MCKOFHNF_03134 | -
__Ecoli_panGEMs__R00577: acyl-CoA:L-glutamine N-acyltransferase | Ecoli_panGEMs__acoa + L-glutamine → Ecoli_panGEMs__C02716 + coenzyme A(4-) | cytosol | - | MCKOFHNF_03204 | -
__Ecoli_panGEMs__R12635: N4-acetylcytidine amidohydrolase | Ecoli_panGEMs__C22293 + H2O → acetate + cytidine | cytosol | - | MCKOFHNF_03271 | -
__Ecoli_panGEMs__R04273: peptidylproline cis-trans-isomerase | Ecoli_panGEMs__C03798 → Ecoli_panGEMs__C03633 | cytosol | - | MCKOFHNF_03787 and MCKOFHNF_03804 and MCKOFHNF_04234 and MCKOFHNF_04753 and MCKOFHNF_00027 and MCKOFHNF_00614 | -
__Ecoli_panGEMs__CCP: ferrocytochrome-c:hydrogen-peroxide oxidoreductase | 2 Ecoli_panGEMs__focytcc553 + Ecoli_panGEMs__h2o2 → 2 Ecoli_panGEMs__ficytc + 2 H2O | cytosol | - | MCKOFHNF_03965 | -
__Ecoli_panGEMs__R11202: [Wnt]-O-(9Z)-hexadec-9-enoyl-L-serine acylhydrolase | Ecoli_panGEMs__C21171 + H2O → Ecoli_panGEMs__C08362 + Ecoli_panGEMs__C21172 | cytosol | - | MCKOFHNF_04729 and MCKOFHNF_00817 | -
__Ecoli_panGEMs__R06264: dolichyl beta-D-glucosyl-phosphate:alpha-D-Glc-(1->3)-alpha-D-Glc-(1->3)-alpha-D-Man-(1->2)-alpha-D-Man-(1->2)-alpha-D-Man-(1->3)-[alpha-D-Man-(1->2)-alpha-D-Man-(1->3)-[alpha-D-Man-(1->2)-alpha-D-Man-(1->6)]-alpha-D-Man-(1->6)]-beta-D-Man-(1->4)-beta-D-GlcNAc-(1->4)-alpha-D-GlcNAc-diphosphodolichol alpha-1,2-glucosyltransferase (configuration-retaining) | Ecoli_panGEMs__G10599 + Ecoli_panGEMs__G10618 → Ecoli_panGEMs__G00008 + Ecoli_panGEMs__G10622 | cytosol | - | MCKOFHNF_00456 | -
__Ecoli_panGEMs__R02030: CDP-diacylglycerol:phosphatidylglycerol diacylglycerolphosphotransferase (CMP-forming) | Ecoli_panGEMs__cdpdag_cho + Ecoli_panGEMs__pglyc_cho → Ecoli_panGEMs__clpn_cho + cytidine 5'-monophosphate(2-) | cytosol | - | MCKOFHNF_01177 | -
__Ecoli_panGEMs__GGCLUT2: glutathione gamma-glutamyl cyclotransferase (5-oxo-L-proline producing) | glutathionate(1-) → Ecoli_panGEMs__5oxpro + L-cysteinylglycine zwitterion | cytosol | - | MCKOFHNF_01455 | -
__Ecoli_panGEMs__R05790: 2-O-(alpha-D-mannosyl)-3-phosphoglycerate phosphohydrolase | Ecoli_panGEMs__C11516 + H2O → Ecoli_panGEMs__manglyc + phosphate | cytosol | - | MCKOFHNF_02245 | -
__Ecoli_panGEMs__R03449: ATP:[pyruvate dehydrogenase (acetyl-transferring)] phosphotransferase | Ecoli_panGEMs__C01256 + ATP(4-) → Ecoli_panGEMs__C01293 + ADP(3-) | cytosol | - | MCKOFHNF_02102 | -
__Ecoli_panGEMs__FECRMexs: Ferrichrome Fe(III)-loading reaction (spontaneous) | iron(3+) + Ferrichrome minus Fe(III) → Ferrichrome | extracellular space | - | none (spontaneous) | -
__Ecoli_panGEMs__ARBTNexs: Aerobactin Fe-loading reaction (spontaneous) | aerobactinate(3-) + iron(3+) → Aerobactin | extracellular space | - | none (spontaneous) | -
__Ecoli_panGEMs__FEOXAMexs: Ferroxamine Fe3-loading reaction (spontaneous) | iron(3+) + Ferroxamine minus Fe(3) → Generic ferrioxamine-Fe-III | extracellular space | - | none (spontaneous) | -
__Ecoli_panGEMs__FEENTERexs: Enterobactin Fe(III) binding (spontaneous) | enterobactin + iron(3+) → Fe-enterobactin | extracellular space | - | none (spontaneous) | -
__Ecoli_panGEMs__FE3HOXexs: Fe(III) hydroxamate Fe-loading reaction (spontaneaous) | iron(3+) + Fe(III)hydoxamate, unloaded → Fe(III)hydroxamate | extracellular space | - | none (spontaneous) | -
__Ecoli_panGEMs__CPGNexs: Coprogen Fe-loading reaction (spontaneaous) | Coprogen unloaded (no Fe(III)) + iron(3+) → Coprogen | extracellular space | - | none (spontaneous) | -
__Ecoli_panGEMs__FE3DCITexs: Dicitrate Fe(III) binding (spontaneous) | 2 citrate(3-) + iron(3+) → Fe(III)dicitrate | extracellular space | - | none (spontaneous) | -
__Ecoli_panGEMs__O16AP1pp: O16 antigen polymerase (periplasm) | 2 O16 antigen undecaprenyl diphosphate → hydron + (O16 antigen)x2 undecaprenyl diphosphate + ditrans,polycis-undecaprenyl diphosphate(3-) | periplasm | - | GAP | -
__Ecoli_panGEMs__O16AP2pp: O16 antigen polymerase (periplasm) | (O16 antigen)x2 undecaprenyl diphosphate + O16 antigen undecaprenyl diphosphate → hydron + (O16 antigen)x3 undecaprenyl diphosphate + ditrans,polycis-undecaprenyl diphosphate(3-) | periplasm | - | GAP | -
__Ecoli_panGEMs__O16AP3pp: O16 antigen polymerase (periplasm) | (O16 antigen)x3 undecaprenyl diphosphate + O16 antigen undecaprenyl diphosphate → hydron + (O16 antigen)x4 undecaprenyl diphosphate + ditrans,polycis-undecaprenyl diphosphate(3-) | periplasm | - | GAP | -
__Ecoli_panGEMs__O16A4Lpp: O16 anitgen (x4) ligase (periplasm) | Core oligosaccharide lipid A + (O16 antigen)x4 undecaprenyl diphosphate → hydron + (O16 antigen)x4 core oligosaccharide lipid A + ditrans,polycis-undecaprenyl diphosphate(3-) | periplasm | - | GAP | -
ACONTa_1: aconitase (half-reaction A, Citrate hydro-lyase) | citrate(3-) ⇌ cis-aconitate(3-) + H2O | cytosol | - | MCKOFHNF_00114 or MCKOFHNF_01512 | -
__Ecoli_panGEMs__FEENTERR4: Fe-enterobactin reduction via nadph | 2 Fe-enterobactin + NADPH(4-) → 2 enterobactin + 2 iron(2+) + hydron + NADP(3-) | cytosol | - | MCKOFHNF_03527 | -
__Ecoli_panGEMs__FE3DCITR5: Ferric-dicitrate reductase via nadph | 2 Fe(III)dicitrate + NADPH(4-) → 4 citrate(3-) + 2 iron(2+) + hydron + NADP(3-) | cytosol | - | MCKOFHNF_03527 | -